Biosynthesis of nucleotide sugars - Cruoricaptor ignavus
KEGG pathway civ01250
Organism: Cruoricaptor ignavus (Prokaryotes > Bacteria > Bacteroidota > Cruoricaptor)
Derived from the reference map by orthology, which does not show that the pathway is active here.
Only part of this genome's gene assignments is listed here.
Class: Pathway map

CMP-KDO biosynthesis, ribulose-5P => CMP-KDO (module M00063, complete in this genome)
1. D-Ribulose 5-phosphate => D-Arabinose 5-phosphate. D-Arabinose 5-phosphate <=> D-Ribulose 5-phosphate (R01530, EC 5.3.1.13). Catalysed by arabinose-5-phosphate isomerase: IMZ16_01300.
2. D-Arabinose 5-phosphate => 3-Deoxy-D-manno-octulosonate 8-phosphate. 3-Deoxy-D-manno-octulosonate 8-phosphate + Orthophosphate <=> Phosphoenolpyruvate + D-Arabinose 5-phosphate + H2O (R03254, EC 2.5.1.55). Catalysed by 2-dehydro-3-deoxyphosphooctonate aldolase (KDO 8-P synthase): kdsA (IMZ16_10150).
3. 3-Deoxy-D-manno-octulosonate 8-phosphate => 3-Deoxy-D-manno-octulosonate. 3-Deoxy-D-manno-octulosonate 8-phosphate + H2O <=> 3-Deoxy-D-manno-octulosonate + Orthophosphate (R03350, EC 3.1.3.45). Catalysed by 3-deoxy-D-manno-octulosonate 8-phosphate phosphatase (KDO 8-P phosphatase): IMZ16_07315.
4. 3-Deoxy-D-manno-octulosonate => CMP-3-deoxy-D-manno-octulosonate. CTP + 3-Deoxy-D-manno-octulosonate <=> Diphosphate + CMP-3-deoxy-D-manno-octulosonate (R03351, EC 2.7.7.38). Catalysed by 3-deoxy-manno-octulosonate cytidylyltransferase (CMP-KDO synthetase): kdsB (IMZ16_10095).

dTDP-L-Rha biosynthesis, Glc-1P => dTDP-L-Rha (module M00793, complete in this genome)
1. D-Glucose 1-phosphate => dTDP-glucose. dTTP + D-Glucose 1-phosphate <=> Diphosphate + dTDP-glucose (R02328, EC 2.7.7.24). Catalysed by glucose-1-phosphate thymidylyltransferase: IMZ16_03460, rfbA (IMZ16_09170).
2. dTDP-glucose => dTDP-4-oxo-6-deoxy-D-glucose. dTDP-glucose <=> dTDP-4-oxo-6-deoxy-D-glucose + H2O (R06513, EC 4.2.1.46). Catalysed by dTDP-glucose 4,6-dehydratase: rfbB (IMZ16_09160).
3. dTDP-4-oxo-6-deoxy-D-glucose <=> dTDP-4-dehydro-beta-L-rhamnose (R06514, EC 5.1.3.13). Catalysed by dTDP-4-dehydrorhamnose 3,5-epimerase: rfbC (IMZ16_09155).
4. dTDP-4-dehydro-beta-L-rhamnose => dTDP-L-rhamnose. dTDP-L-rhamnose + NADP+ <=> dTDP-4-dehydro-beta-L-rhamnose + NADPH + H+ (R02777, EC 1.1.1.133). Catalysed by dTDP-4-dehydrorhamnose reductase: rfbD (IMZ16_07945).

GDP-Man biosynthesis, Fru-6P => GDP-Man (module M01000, complete in this genome)
1. D-Fructose 6-phosphate <=> D-Mannose 6-phosphate. D-Mannose 6-phosphate <=> D-Fructose 6-phosphate (R00772, EC 5.3.1.8). Catalysed by mannose-6-phosphate isomerase: IMZ16_09145.
2. D-Mannose 6-phosphate <=> D-Mannose 1-phosphate (R01818, EC 5.4.2.8). Catalysed by phosphomannomutase: glmM (IMZ16_06855).
3. D-Mannose 1-phosphate => GDP-mannose. GTP + D-Mannose 1-phosphate <=> Diphosphate + GDP-mannose (R00885, EC 2.7.7.13). Catalysed by mannose-1-phosphate guanylyltransferase: IMZ16_06330.

UDP-GlcA/GalA biosynthesis, UDP-Glc => UDP-GlcA => UDP-GalA (module M00999, complete in this genome)
1. UDP-glucose => UDP-glucuronate. UDP-glucose + H2O + 2 NAD+ <=> UDP-glucuronate + 2 NADH + 2 H+ (R00286, EC 1.1.1.22). Catalysed by UDPglucose 6-dehydrogenase: IMZ16_07555.
2. UDP-glucuronate <=> UDP-D-galacturonate (R01385, EC 5.1.3.6). Catalysed by UDP-glucuronate 4-epimerase: IMZ16_06370.

UDP-Galf biosynthesis, UDP-Glc => UDP-Galf (module M01004, complete in this genome)
1. UDP-glucose <=> UDP-alpha-D-galactose (R00291, EC 5.1.3.2). Catalysed by UDP-glucose 4-epimerase: galE (IMZ16_00655).
2. UDP-alpha-D-galactose <=> UDP-alpha-D-galactofuranose (R00505, EC 5.4.99.9). Catalysed by UDP-galactopyranose mutase: glf (IMZ16_01180).

UDP-MurNAc biosynthesis, Fru-6P => UDP-MurNAc (module M00995, partly present)
1. D-Fructose 6-phosphate => D-Glucosamine 6-phosphate. L-Glutamine + D-Fructose 6-phosphate <=> L-Glutamate + D-Glucosamine 6-phosphate (R00768, EC 2.6.1.16). Catalysed by glutamine---fructose-6-phosphate transaminase (isomerizing): glmS (IMZ16_08455).
2. D-Glucosamine 6-phosphate => alpha-D-Glucosamine 1-phosphate. Reaction R02060.
3. alpha-D-Glucosamine 1-phosphate => N-Acetyl-alpha-D-glucosamine 1-phosphate. Reaction R05332.
4. N-Acetyl-alpha-D-glucosamine 1-phosphate => UDP-N-acetyl-alpha-D-glucosamine. Reaction R00416.
5. UDP-N-acetyl-alpha-D-glucosamine => UDP-N-acetyl-3-(1-carboxyvinyl)-D-glucosamine. Phosphoenolpyruvate + UDP-N-acetyl-alpha-D-glucosamine <=> UDP-N-acetyl-3-(1-carboxyvinyl)-D-glucosamine + Orthophosphate (R00660, EC 2.5.1.7). Catalysed by UDP-N-acetylglucosamine 1-carboxyvinyltransferase: murA (IMZ16_04390).
6. UDP-N-acetyl-3-(1-carboxyvinyl)-D-glucosamine => UDP-N-acetylmuramate. UDP-N-acetylmuramate + NAD+ <=> UDP-N-acetyl-3-(1-carboxyvinyl)-D-glucosamine + NADH + H+ (R03191, EC 1.3.1.98). Catalysed by UDP-N-acetylmuramate dehydrogenase: murB (IMZ16_04435). Alternatively: UDP-N-acetylmuramate + NADP+ <=> UDP-N-acetyl-3-(1-carboxyvinyl)-D-glucosamine + NADPH + H+ (R03192, EC 1.3.1.98). Catalysed by UDP-N-acetylmuramate dehydrogenase: murB.

UDP-ManNAc3NAcA biosynthesis, UDP-GlcNAc => UDP-ManNAc3NAcA (module M01035, partly present)
1. UDP-N-acetyl-alpha-D-glucosamine => UDP-N-acetyl-2-amino-2-deoxy-D-glucuronate. UDP-N-acetyl-alpha-D-glucosamine + 2 NAD+ + H2O <=> UDP-N-acetyl-2-amino-2-deoxy-D-glucuronate + 2 NADH + 2 H+ (R00421, EC 1.1.1.136). Catalysed by UDP-N-acetyl-D-glucosamine/UDP-N-acetyl-D-galactosamine dehydrogenase: IMZ16_07460.
2. UDP-N-acetyl-2-amino-2-deoxy-D-glucuronate => UDP-2-acetamido-2-deoxy-alpha-D-ribo-hex-3-uluronate. UDP-N-acetyl-2-amino-2-deoxy-D-glucuronate + NAD+ <=> UDP-2-acetamido-2-deoxy-alpha-D-ribo-hex-3-uluronate + NADH + H+ (R10140, EC 1.1.1.335). Catalysed by UDP-N-acetyl-2-amino-2-deoxyglucuronate dehydrogenase: IMZ16_09065.
3. UDP-2-acetamido-2-deoxy-alpha-D-ribo-hex-3-uluronate => UDP-2-acetamido-3-amino-2,3-dideoxy-alpha-D-glucuronate. UDP-2-acetamido-2-deoxy-alpha-D-ribo-hex-3-uluronate + L-Glutamate <=> UDP-2-acetamido-3-amino-2,3-dideoxy-alpha-D-glucuronate + 2-Oxoglutarate (R10141, EC 2.6.1.98). Catalysed by UDP-2-acetamido-2-deoxy-ribo-hexuluronate aminotransferase: IMZ16_00650.
4. UDP-2-acetamido-3-amino-2,3-dideoxy-alpha-D-glucuronate => UDP-2,3-diacetamido-2,3-dideoxy-alpha-D-glucuronate. Reaction R10100.
5. UDP-2,3-diacetamido-2,3-dideoxy-alpha-D-glucuronate => UDP-2,3-diacetamido-2,3-dideoxy-alpha-D-mannuronate. Reaction R09600.

UDP-Glc biosynthesis, Glc => UDP-Glc (module M00549, partly present)
1. alpha-D-Glucose => alpha-D-Glucose 6-phosphate. ATP + alpha-D-Glucose <=> ADP + alpha-D-Glucose 6-phosphate (R01786, EC 2.7.1.2). Catalysed by glucokinase: IMZ16_02560; glucokinase: IMZ16_06350.
2. alpha-D-Glucose 6-phosphate => D-Glucose 1-phosphate. D-Glucose 1-phosphate <=> alpha-D-Glucose 6-phosphate (R00959, EC 5.4.2.2). Catalysed by phosphoglucomutase: IMZ16_10090.
3. D-Glucose 1-phosphate => UDP-glucose. Reaction R00289.

Further reactions
UDP-N-acetyl-D-galactosamine => UDP-N-acetyl-D-galactosaminuronic acid. UDP-N-acetyl-D-galactosamine + 2 NAD+ + H2O <=> UDP-N-acetyl-D-galactosaminuronic acid + 2 NADH + 2 H+ (R06894, EC 1.1.1.-). Catalysed by UDP-N-acetyl-D-glucosamine/UDP-N-acetyl-D-galactosamine dehydrogenase: IMZ16_07460.
N-Acetylmuramate => N-Acetylmuramic acid alpha-1-phosphate. N-Acetylmuramate + ATP <=> N-Acetylmuramic acid alpha-1-phosphate + ADP (R11024, EC 2.7.1.221). Catalysed by N-acetylmuramate 1-kinase: IMZ16_07225.
UDP-N-acetyl-alpha-D-glucosamine <=> UDP-N-acetyl-D-mannosamine (R00420, EC 5.1.3.14). Catalysed by UDP-N-acetylglucosamine 2-epimerase (non-hydrolysing): wecB (IMZ16_09095).
D-Glucose 1-phosphate => ADP-glucose. ATP + D-Glucose 1-phosphate <=> Diphosphate + ADP-glucose (R00948, EC 2.7.7.27). Catalysed by glucose-1-phosphate adenylyltransferase: IMZ16_00290.
alpha-D-Glucose 6-phosphate <=> D-Fructose 6-phosphate (R13199, EC 5.3.1.9). Catalysed by glucose-6-phosphate isomerase: pgi (IMZ16_05835).
UDP-L-arabinose <=> UDP-L-arabinofuranose (R09009, EC 5.4.99.9). Catalysed by UDP-galactopyranose mutase: glf.
N-Acetyl-D-glucosamine => N-Acetyl-alpha-D-glucosamine 1-phosphate. N-Acetyl-D-glucosamine + ATP <=> N-Acetyl-alpha-D-glucosamine 1-phosphate + ADP (R08968, EC 2.7.1.162, 2.7.1.-). Catalysed by N-acetylmuramate 1-kinase: IMZ16_07225.

Modules complete in this genome
CMP-KDO biosynthesis, ribulose-5P => CMP-KDO (M00063)
dTDP-L-Rha biosynthesis, Glc-1P => dTDP-L-Rha (M00793)
UDP-GlcA/GalA biosynthesis, UDP-Glc => UDP-GlcA => UDP-GalA (M00999)
UDP-Galf biosynthesis, UDP-Glc => UDP-Galf (M01004)
GDP-Man biosynthesis, Fru-6P => GDP-Man (M01000)
